GCA_000020225.1 (dienerlab/2026_strain_course): heterolactic fermentation
Organism: an organism or community that the file does not name
23 reactions and 11 genes.

- 2-Phospho-D-glycerate ⇌ H2O + Phosphoenolpyruvate in the cytosol. 2-phospho-D-glycerate hydro-lyase (phosphoenolpyruvate-forming) (EC 4.2.1.11), encoded by CP001071_1_1186 or CP001071_1_847.
- H+ + ADP + Phosphoenolpyruvate → Pyruvate + ATP in the cytosol. ATP:pyruvate 2-O-phosphotransferase (EC 2.7.1.40), encoded by CP001071_1_434.
- NAD + D-Lactate ⇌ H+ + Pyruvate + NADH in the cytosol. (R)-Lactate:NAD+ oxidoreductase (EC 1.1.1.28), encoded by CP001071_1_776.
- H+ + Phosphoenolpyruvate + GDP → Pyruvate + GTP in the cytosol. GTP:pyruvate 2-O-phosphotransferase (EC 2.7.1.40), encoded by CP001071_1_434.
- H+ + Phosphoenolpyruvate + CDP → Pyruvate + CTP in the cytosol. CTP:pyruvate 2-O-phosphotransferase (EC 2.7.1.40), encoded by CP001071_1_434.
- H+ + UDP + Phosphoenolpyruvate → Pyruvate + UTP in the cytosol. UTP:pyruvate 2-O-phosphotransferase (EC 2.7.1.40), encoded by CP001071_1_434.
- H+ + Phosphoenolpyruvate + IDP → Pyruvate + ITP in the cytosol. ITP:pyruvate 2-O-phosphotransferase (EC 2.7.1.40), encoded by CP001071_1_434.
- H+ + Phosphoenolpyruvate + dADP → Pyruvate + dATP in the cytosol. dATP:pyruvate 2-O-phosphotransferase (EC 2.7.1.40), encoded by CP001071_1_434.
- H+ + Phosphoenolpyruvate + dGDP → Pyruvate + dGTP in the cytosol. dGTP:pyruvate 2-O-phosphotransferase (EC 2.7.1.40), encoded by CP001071_1_434.
- H+ + Phosphoenolpyruvate + NDP → Pyruvate + NTP in the cytosol. NTP:pyruvate O2-phosphotransferase (EC 2.7.1.40), encoded by CP001071_1_434.
- D-glucose-6-phosphate ⇌ D-fructose-6-phosphate in the cytosol. D-glucose-6-phosphate aldose-ketose-isomerase (EC 5.3.1.9), encoded by CP001071_1_1985.
- beta-D-Glucose 6-phosphate ⇌ D-fructose-6-phosphate in the cytosol. beta-D-Glucose 6-phosphate ketol-isomerase (EC 5.3.1.9), encoded by CP001071_1_1985.
- NAD + Glycerol ⇌ H+ + NADH + D-Glyceraldehyde in the cytosol. Glycerol:NAD+ oxidoreductase (EC 1.1.1.21), encoded by CP001071_1_1529 or CP001071_1_1785 or CP001071_1_1809.
- Phosphate + NAD + Glyceraldehyde3-phosphate ⇌ H+ + NADH + 1,3-Bisphospho-D-glycerate in the cytosol. D-Glyceraldehyde-3-phosphate:NAD+ oxidoreductase(phosphorylating) (EC 1.2.1.12), encoded by CP001071_1_1417.
- ATP + 3-Phosphoglycerate ⇌ ADP + 1,3-Bisphospho-D-glycerate in the cytosol. ATP:3-phospho-D-glycerate 1-phosphotransferase (EC 2.7.2.3), encoded by CP001071_1_1418.
- H+ + 1,3-Bisphospho-D-glycerate → DPG in the cytosol. 3-phospho-D-glycerate 1,2-phosphomutase (EC 5.4.2.11), encoded by CP001071_1_776.
- H2O + DPG → Phosphate + 2 H+ + 3-Phosphoglycerate in the cytosol. 2,3-bisphospho-D-glycerate 2-phosphohydrolase (EC 5.4.2.11), encoded by CP001071_1_776.
- 2-Phospho-D-glycerate ⇌ 3-Phosphoglycerate in the cytosol. 2-Phospho-D-glycerate 2,3-phosphomutase (EC 5.4.2.12), encoded by CP001071_1_311 or CP001071_1_776.
- D-Ribulose5-phosphate ⇌ D-Xylulose5-phosphate in the cytosol. D-Ribulose-5-phosphate 3-epimerase (EC 5.1.3.1), no gene assigned.
- D-glucose-6-phosphate ⇌ beta-D-Glucose 6-phosphate in the cytosol. alpha-D-Glucose 6-phosphate ketol-isomerase (EC 5.3.1.9), encoded by CP001071_1_1985.
- 3-Phospho-D-erythronate ⇌ H2O + Phosphoenol-4-deoxy-3-tetrulosonate in the cytosol. 3-Phospho-D-erythronate hydro-lyase (EC 4.2.1.11), encoded by CP001071_1_1186 or CP001071_1_847.
- 6-O-phosphonato-alpha-D-glucopyranose ⇌ 6-O-phosphonato-beta-D-fructofuranose in the cytosol. alpha-D-Glucose 6-phosphate ketol-isomerase (EC 5.3.1.9), encoded by CP001071_1_1985.
- L-ribulose-5-phosphate ⇌ L-Xylulose 5-phosphate in the cytosol. Ribulose Phosphate 3 Epimerase (EC 5.1.3.1), no gene assigned.